One subsystem of AGORA2 Escherichia coli DEC9C, a genome-scale metabolic model of Escherichia coli DEC9C, version 2.01: 32 reactions and 40 genes.

1. acyl-CoA dehydrogenase (Isobutiryl-CoA), EC 1.3.8.1
   2 isobutyryl-CoA(4-) + O2 -> 2 2-Methylprop-2-enoyl-CoA + 2 H2O  (cytosol)
   Genes: BD56_RS22620
   MetaNetX MNXR428

2. (2S)-alpha-Leucine 2,3-aminomutase
   L-leucine <-> (3R)-beta-Leucine  (cytosol)
   Genes: BD56_RS11650

3. dihydroxy-acid dehydratase (2,3-dihydroxy-3-methylbutanoate), EC 4.2.1.9
   (R)-2,3-Dihydroxy-3-methylbutanoate -> 3-methyl-2-oxobutanoate + H2O  (cytosol)
   Genes: 868177.3.4574.peg
   MetaNetX MNXR68691

4. 3-methyl-2-oxobutanoate synthase, EC 2.3.3.13, 4.1.3.12
   3-Carboxy-3-hydroxy-4-methylpentanoate + CoA + H+ <-> 3-methyl-2-oxobutanoate + Acetyl-CoA + H2O  (cytosol)
   Genes: 868177.3.69.peg
   MetaNetX MNXR3135

5. Valine Transaminase, EC 2.6.1.42, 2.6.1.6
   2-Oxoglutarate + L-valine <-> 3-methyl-2-oxobutanoate + L-glutamate  (cytosol)
   Genes: 868177.3.4573_18.peg
   KEGG R01214; MetaNetX MNXR96230

6. Valine-pyruvate aminotransferase, reversible, EC 2.6.1.66
   Pyruvate + L-valine <-> 3-methyl-2-oxobutanoate + L-alanine  (cytosol)
   Genes: 868177.3.4508.peg
   MetaNetX MNXR5342

7. Isoleucine Transaminase, EC 2.6.1.42
   2-Oxoglutarate + L-isoleucine <-> 3-methyl-2-oxopentanoate + L-glutamate  (cytosol)
   Genes: 868177.3.4573_18.peg
   Rhea 24804; KEGG R02199; MetaNetX MNXR96228

8. 2-oxoisovalerate dehydrogenase (acylating; 3-methyl-2-oxopentanoate), EC 1.2.1.25
   3-methyl-2-oxopentanoate + CoA + NAD+ -> 2-methylbutanoyl-CoA(4-) + CO2 + NADH  (cytosol)
   MetaNetX MNXR79602

9. (S)-2-methylbutanoyl-CoA:oxygen 2,3-oxidoreductase, EC 1.3.8.1
   2 2-methylbutanoyl-CoA(4-) + O2 -> 2 2-methylcrotonoyl-CoA(4-) + 2 H2O  (cytosol)
   Genes: BD56_RS22620
   MetaNetX MNXR79601

10. Leucine Transaminase, EC 2.6.1.42, 2.6.1.6, 2.6.1.67
   2-Oxoglutarate + L-leucine <-> 4-methyl-2-oxopentanoate + L-glutamate  (cytosol)
   Genes: 868177.3.4573_18.peg
   Rhea 18324; KEGG R01090; MetaNetX MNXR96229

11. 2-oxoisovalerate dehydrogenase (acylating; 4-methyl-2-oxopentaoate), EC 1.2.1.25
   4-methyl-2-oxopentanoate + CoA + NAD+ <-> CO2 + Isovaleryl-CoA + NADH  (cytosol)
   MetaNetX MNXR3955

12. 3 hydroxyisobutyrate dehydrogenase, EC 1.1.1.31
   3-hydroxy-2-methylpropanoate + NAD+ -> 2-methyl-3-oxopropanoate + H+ + NADH  (cytosol)
   Genes: BD56_RS11300 or BD56_RS02550
   MetaNetX MNXR2960

13. (2R,3S)-3-methylmalate:NAD+ oxidoreductase
   D-erythro-3-Methylmalate + NAD+ -> 2-Oxobutanoate + CO2 + NADH  (cytosol)
   Genes: 868177.3.68.peg

14. (S)-2-Aceto-2-hydroxybutanoate pyruvate-lyase (carboxylating), EC 2.2.1.6
   2-Oxobutanoate + Hydroxy ethyl Thiamin diphosphate <-> (S)-2-Aceto-2-hydroxybutanoate + Thiamine diphosphate  (cytosol)
   Genes: 868177.3.3590_7.peg or 868177.3.4401_6.peg or 868177.3.4402_7.peg or 868177.3.4571_6.peg or 868177.3.4572_7.peg or 868177.3.73_6.peg or 868177.3.74_7.peg
   MetaNetX MNXR79679

15. (S)-2-Aceto-2-hydroxybutanoate isomerase, EC 1.1.1.86, 5.4.99.3
   (S)-2-Aceto-2-hydroxybutanoate <-> (R)-3-Hydroxy-3-methyl-2-oxopentanoate  (cytosol)
   Genes: (BD56_RS02910 or WP_000024951.1) or (WP_000024951.1 or BD56_RS02910)
   MetaNetX MNXR76597

16. (R)-2,3-Dihydroxy-3-methylpentanoate:NADP+ oxidoreductase, EC 1.1.1.86
   (R)-2,3-Dihydroxy-3-methylpentanoate + NADP+ <-> (R)-3-Hydroxy-3-methyl-2-oxopentanoate + H+ + NADPH  (cytosol)
   Genes: (WP_000024951.1 or BD56_RS02910) or (BD56_RS02910 or WP_000024951.1)
   MetaNetX MNXR83171

17. ketol-acid reductoisomerase (2-Acetolactate), EC 1.1.1.86
   (S)-2-Aceto-2-hydroxybutanoate + H+ + NADPH <-> (R)-2,3-Dihydroxy-3-methylpentanoate + NADP+  (cytosol)
   Genes: 868177.3.4577.peg

18. Dihydroxy-acid dehydratase (2,3-dihydroxy-3-methylpentanoate), EC 4.2.1.9
   (R)-2,3-Dihydroxy-3-methylpentanoate -> 3-methyl-2-oxopentanoate + H2O  (cytosol)
   Genes: 868177.3.4574.peg
   MetaNetX MNXR79704

19. pyruvatethiamin diphosphate acetaldehydetransferase, EC 2.2.1.6
   H+ + Pyruvate + Thiamine diphosphate -> CO2 + Hydroxy ethyl Thiamin diphosphate  (cytosol)
   Genes: ((BD56_RS02940 or BD56_RS03760 or BD56_RS23430) and (BD56_RS07525 or BD56_RS02935 or WP_001252744.1 or BD56_RS23425 or BD56_RS03755 or BD56_RS0125885)) or (BD56_RS23250 or WP_000003820.1) or (WP_000168497.1 or WP_001315617.1)
   MetaNetX MNXR73600

20. 2-Acetolactate pyruvate-lyase (carboxylating), EC 2.2.1.6
   (S)-2-Acetolactate + Thiamine diphosphate <-> Hydroxy ethyl Thiamin diphosphate + Pyruvate  (cytosol)
   Genes: 868177.3.3590_7.peg or 868177.3.4401_6.peg or 868177.3.4402_7.peg or 868177.3.4571_6.peg or 868177.3.4572_7.peg or 868177.3.73_6.peg or 868177.3.74_7.peg
   MetaNetX MNXR70454

21. acetolactate synthase, EC 2.2.1.6
   H+ + 2 Pyruvate -> (S)-2-Acetolactate + CO2  (cytosol)
   Genes: WP_000168497.1 or WP_001315617.1
   MetaNetX MNXR68259

22. (S)-2-Acetolactate isomerase, EC 5.4.99.3, 1.1.1.86
   (S)-2-Acetolactate <-> 2-Oxo-3-hydroxyisovalerate  (cytosol)
   Genes: 868177.3.4577.peg
   MetaNetX MNXR74397

23. ketol-acid reductoisomerase (2,3-dihydroxy-3-methylbutanoate), EC 1.1.1.86
   (R)-2,3-Dihydroxy-3-methylbutanoate + NADP+ <-> 2-Oxo-3-hydroxyisovalerate + H+ + NADPH  (cytosol)
   Genes: 868177.3.4577.peg
   MetaNetX MNXR74267

24. ketol-acid reductoisomerase (2,3-dihydroxy-3-methylbutanoate), EC 1.1.1.86
   (R)-2,3-Dihydroxy-3-methylbutanoate + NADP+ <-> (S)-2-Acetolactate + H+ + NADPH  (cytosol)
   Genes: 868177.3.4577.peg
   MetaNetX MNXR69294

25. Lipoamide synthase, EC 1.2.4.1
   S-Acetyldihydrolipoamide + Thiamine diphosphate -> Hydroxy ethyl Thiamin diphosphate + lipoamide  (cytosol)
   Genes: WP_000003820.1 or BD56_RS23250
   MetaNetX MNXR79609

26. 3-isopropylmalate dehydrogenase (EC 1.1.1.85)
   3-Carboxy-2-hydroxy-4-methylpentanoate + NAD+ <-> 3-Carboxy-4-methyl-2-oxopentanoate + H+ + NADH  (cytosol)
   Genes: 868177.3.68.peg
   MetaNetX MNXR3132

27. 2-Oxo-4-methyl-3-carboxypentanoate decarboxylation, EC 1.1.1.85
   3-Carboxy-4-methyl-2-oxopentanoate + H+ -> 4-methyl-2-oxopentanoate + CO2  (cytosol)
   MetaNetX MNXR3962

28. 3-isopropylmalate dehydratase, EC 4.2.1.33
   3-Carboxy-2-hydroxy-4-methylpentanoate <-> 2-Isopropylmaleate + H2O  (cytosol)
   Genes: 868177.3.66_16.peg or 868177.3.67_15.peg
   MetaNetX MNXR3134

29. 2-isopropylmalate hydratase, EC 4.2.1.33
   2-Isopropylmaleate + H2O <-> 3-Carboxy-3-hydroxy-4-methylpentanoate  (cytosol)
   Genes: 868177.3.66_16.peg or 868177.3.67_15.peg
   MetaNetX MNXR3133

30. 2-Methylacetyl-CoA thiolase, EC 2.3.1.16
   2-methylacetoacetyl-CoA(4-) + CoA -> Acetyl-CoA + Propanoyl-CoA  (cytosol)
   Genes: WP_000438727.1 or BD56_RS11295 or BD56_RS02555 or WP_000531954.1
   MetaNetX MNXR342

31. Methylmalonyl Coenzyme A Decarboxylase, EC 4.1.1.9
   H+ + (S)-methylmalonyl-CoA(5-) -> CO2 + Propanoyl-CoA  (cytosol)
   Genes: BD56_RS08030 or WP_000122080.1
   MetaNetX MNXR74464

32. (2R,3S)-2-methylmalyl-CoA hydro-lyase (2-methylfumaryl-CoA-forming)
   L-erythro-3-Methylmalyl-CoA <-> H2O + H+ + Mesaconyl-CoA  (cytosol)
   Genes: BD56_RS11300 or BD56_RS02550

Genes: WP_000024951.1, BD56_RS02910, 868177.3.69.peg, 868177.3.3590_7.peg, 868177.3.4401_6.peg, 868177.3.4402_7.peg, 868177.3.4571_6.peg, 868177.3.4572_7.peg, 868177.3.73_6.peg, 868177.3.74_7.peg, WP_000168497.1, WP_001315617.1, BD56_RS02940, BD56_RS03760, BD56_RS23430, BD56_RS07525, BD56_RS02935, WP_001252744.1, BD56_RS23425, BD56_RS03755, BD56_RS0125885, BD56_RS23250, WP_000003820.1, BD56_RS22620, 868177.3.4577.peg, BD56_RS11650, 868177.3.4574.peg, BD56_RS11300, BD56_RS02550, 868177.3.4573_18.peg, 868177.3.68.peg, 868177.3.66_16.peg, 868177.3.67_15.peg, WP_000438727.1, BD56_RS11295, BD56_RS02555, WP_000531954.1, BD56_RS08030, WP_000122080.1, 868177.3.4508.peg

Subsystem: Valine, leucine, and isoleucine metabolism